# Biosynthesis of secondary metabolites - Shewanella loihica (part 2 of 3)
KEGG pathway slo01110
Organism: Shewanella loihica (Prokaryotes > Bacteria > other Gammaproteobacteria > Shewanella)
Genes are placed on KEGG's reference pathway by orthology. The organism may not use every step.

Phenylalanine biosynthesis, chorismate => phenylpyruvate => phenylalanine (module M00024, complete in this genome)
Step 2: Prephenate <=> Phenylpyruvate. Prephenate <=> Phenylpyruvate + H2O + CO2 (R01373, EC 4.2.1.51). Catalysed by chorismate mutase / prephenate dehydratase: Shew_1072.
Step 3: Phenylpyruvate <=> L-Phenylalanine. L-Phenylalanine + 2-Oxoglutarate <=> Phenylpyruvate + L-Glutamate (R00694, EC 2.6.1.1, 2.6.1.57, 2.6.1.9). Catalysed by aspartate aminotransferase: Shew_1951; histidinol-phosphate aminotransferase: Shew_2199; aromatic-amino-acid transaminase: Shew_1999.

Cysteine biosynthesis, serine => cysteine (module M00021, complete in this genome)
Step 1: L-Serine <=> O-Acetyl-L-serine. L-Serine + Acetyl-CoA <=> O-Acetyl-L-serine + CoA (R00586, EC 2.3.1.30). Catalysed by serine O-acetyltransferase: Shew_2319.
Step 2: O-Acetyl-L-serine + Hydrogen sulfide <=> L-Cysteine. O-Acetyl-L-serine + Hydrogen sulfide <=> L-Cysteine + Acetate (R00897, EC 2.5.1.47). Catalysed by cysteine synthase: Shew_2060, Shew_2382.

C5 isoprenoid biosynthesis, non-mevalonate pathway (module M00096, partly present)
Step 1: D-Glyceraldehyde 3-phosphate + Pyruvate <=> 1-Deoxy-D-xylulose 5-phosphate. Pyruvate + D-Glyceraldehyde 3-phosphate <=> 1-Deoxy-D-xylulose 5-phosphate + CO2 (R05636, EC 2.2.1.7). Catalysed by 1-deoxy-D-xylulose-5-phosphate synthase: Shew_2771.
Step 2: 1-Deoxy-D-xylulose 5-phosphate <=> 2-C-Methyl-D-erythritol 4-phosphate. 2-C-Methyl-D-erythritol 4-phosphate + NADP+ <=> 1-Deoxy-D-xylulose 5-phosphate + NADPH + H+ (R05688, EC 1.1.1.267). Catalysed by 1-deoxy-D-xylulose-5-phosphate reductoisomerase: Shew_2629.
Step 3: 2-C-Methyl-D-erythritol 4-phosphate <=> 4-(Cytidine 5'-diphospho)-2-C-methyl-D-erythritol. 2-C-Methyl-D-erythritol 4-phosphate + CTP <=> 4-(Cytidine 5'-diphospho)-2-C-methyl-D-erythritol + Diphosphate (R05633, EC 2.7.7.60). Catalysed by 2-C-methyl-D-erythritol 4-phosphate cytidylyltransferase: Shew_1207.
Step 4: 4-(Cytidine 5'-diphospho)-2-C-methyl-D-erythritol <=> 2-Phospho-4-(cytidine 5'-diphospho)-2-C-methyl-D-erythritol. 4-(Cytidine 5'-diphospho)-2-C-methyl-D-erythritol + ATP <=> 2-Phospho-4-(cytidine 5'-diphospho)-2-C-methyl-D-erythritol + ADP (R05634, EC 2.7.1.148). Catalysed by 4-diphosphocytidyl-2-C-methyl-D-erythritol kinase: Shew_2915.
Step 5: 2-Phospho-4-(cytidine 5'-diphospho)-2-C-methyl-D-erythritol <=> 2-C-Methyl-D-erythritol 2,4-cyclodiphosphate. 2-Phospho-4-(cytidine 5'-diphospho)-2-C-methyl-D-erythritol <=> 2-C-Methyl-D-erythritol 2,4-cyclodiphosphate + CMP (R05637, EC 4.6.1.12). Catalysed by 2-C-methyl-D-erythritol 2,4-cyclodiphosphate synthase: Shew_1208.
Step 6: 2-C-Methyl-D-erythritol 2,4-cyclodiphosphate <=> 1-Hydroxy-2-methyl-2-butenyl 4-diphosphate. 2-C-Methyl-D-erythritol 2,4-cyclodiphosphate + 2 Reduced ferredoxin <=> 1-Hydroxy-2-methyl-2-butenyl 4-diphosphate + H2O + 2 Oxidized ferredoxin (R08689, EC 1.17.7.1). Catalysed by (E)-4-hydroxy-3-methylbut-2-enyl-diphosphate synthase: Shew_1290. Alternatively: 1-Hydroxy-2-methyl-2-butenyl 4-diphosphate + H2O + Oxidized flavodoxin <=> 2-C-Methyl-D-erythritol 2,4-cyclodiphosphate + Reduced flavodoxin (R10859, EC 1.17.7.3). Catalysed by (E)-4-hydroxy-3-methylbut-2-enyl-diphosphate synthase: Shew_1290.
Step 7: 1-Hydroxy-2-methyl-2-butenyl 4-diphosphate <=> Isopentenyl diphosphate. 1-Hydroxy-2-methyl-2-butenyl 4-diphosphate + 2 Reduced ferredoxin + 2 H+ <=> Isopentenyl diphosphate + 2 Oxidized ferredoxin + H2O (R05884, EC 1.17.7.4). Catalysed by 4-hydroxy-3-methylbut-2-en-1-yl diphosphate reductase: Shew_1102.
Step 8: Isopentenyl diphosphate <=> Dimethylallyl diphosphate. Reaction R01123. No gene is listed for this step.

Lysine biosynthesis, DAP aminotransferase pathway, aspartate => lysine (module M00527, partly present)
Step 1: L-Aspartate <=> 4-Phospho-L-aspartate. Reaction R00480 (Shew_0779, Shew_1079, Shew_0521), as in step 1 of module M00018.
Step 2: 4-Phospho-L-aspartate <=> L-Aspartate 4-semialdehyde. Reaction R02291 (Shew_2308), as in step 2 of module M00018.
Step 3: L-Aspartate 4-semialdehyde <=> (2S,4S)-4-Hydroxy-2,3,4,5-tetrahydrodipicolinate. L-Aspartate 4-semialdehyde + Pyruvate <=> (2S,4S)-4-Hydroxy-2,3,4,5-tetrahydrodipicolinate + H2O (R10147, EC 4.3.3.7). Catalysed by 4-hydroxy-tetrahydrodipicolinate synthase: Shew_1848.
Step 4: (2S,4S)-4-Hydroxy-2,3,4,5-tetrahydrodipicolinate <=> 2,3,4,5-Tetrahydrodipicolinate. 2,3,4,5-Tetrahydrodipicolinate + NAD+ + H2O <=> (2S,4S)-4-Hydroxy-2,3,4,5-tetrahydrodipicolinate + NADH + H+ (R04198, EC 1.17.1.8). Catalysed by 4-hydroxy-tetrahydrodipicolinate reductase: Shew_2840. Alternatively: 2,3,4,5-Tetrahydrodipicolinate + NADP+ + H2O <=> (2S,4S)-4-Hydroxy-2,3,4,5-tetrahydrodipicolinate + NADPH + H+ (R04199, EC 1.17.1.8). Catalysed by 4-hydroxy-tetrahydrodipicolinate reductase: Shew_2840.
Step 5: 2,3,4,5-Tetrahydrodipicolinate <=> LL-2,6-Diaminoheptanedioate. Reaction R07613. No gene is listed for this step.
Step 6: LL-2,6-Diaminoheptanedioate <=> meso-2,6-Diaminoheptanedioate (R02735, EC 5.1.1.7). Catalysed by diaminopimelate epimerase: Shew_0323.
Step 7: meso-2,6-Diaminoheptanedioate <=> L-Lysine. meso-2,6-Diaminoheptanedioate <=> L-Lysine + CO2 (R00451, EC 4.1.1.20). Catalysed by diaminopimelate decarboxylase: Shew_0322.

Photorespiration (module M00532, partly present)
Step 1: D-Ribulose 1,5-bisphosphate <=> 2-Phosphoglycolate + 3-Phospho-D-glycerate. Reaction R03140. No gene is listed for this step.
Step 2: 2-Phosphoglycolate <=> Glycolate. 2-Phosphoglycolate + H2O <=> Glycolate + Orthophosphate (R01334, EC 3.1.3.18). Catalysed by phosphoglycolate phosphatase: Shew_0220, Shew_1595.
Step 3: Glycolate + Oxygen <=> Glyoxylate + Hydrogen peroxide. Reaction R00475. No gene is listed for this step.
Step 4: Hydrogen peroxide <=> Oxygen. 2 Hydrogen peroxide <=> Oxygen + 2 H2O (R00009, EC 1.11.1.6). Catalysed by catalase: Shew_3190.
Step 5: From the product of step 3: Glyoxylate + L-Glutamate <=> 2-Oxoglutarate + Glycine. Glycine + 2-Oxoglutarate <=> Glyoxylate + L-Glutamate (R00372, EC 2.6.1.44). Catalysed by alanine-glyoxylate transaminase / serine-glyoxylate transaminase / serine-pyruvate transaminase: Shew_0294.
Alternative to step 5: Glyoxylate => Glycine. L-Alanine + Glyoxylate <=> Pyruvate + Glycine (R00369, EC 2.6.1.44). Catalysed by alanine-glyoxylate transaminase / serine-glyoxylate transaminase / serine-pyruvate transaminase: Shew_0294.
Step 6: Glycine <=> L-Serine. 5,10-Methylenetetrahydrofolate + Glycine + H2O <=> Tetrahydrofolate + L-Serine (R00945, EC 2.1.2.1). Catalysed by glycine hydroxymethyltransferase: Shew_1185.
Step 7: L-Serine + Glyoxylate <=> Hydroxypyruvate + Glycine (R00588, EC 2.6.1.45). Catalysed by alanine-glyoxylate transaminase / serine-glyoxylate transaminase / serine-pyruvate transaminase: Shew_0294.
Step 8: Hydroxypyruvate <=> D-Glycerate. D-Glycerate + NAD+ <=> Hydroxypyruvate + NADH + H+ (R01388, EC 1.1.1.29). Catalysed by glycerate dehydrogenase: Shew_0887.
Step 9: D-Glycerate <=> 3-Phospho-D-glycerate. Reaction R01514. No gene is listed for this step.
Step 10: From the product of step 7: Glycine <=> Ammonia. Glycine + Tetrahydrofolate + NAD+ <=> 5,10-Methylenetetrahydrofolate + Ammonia + CO2 + NADH + H+ (R01221, EC 1.4.1.27). Catalysed by glycine cleavage system P protein (glycine dehydrogenase): Shew_3062; dihydrolipoyl dehydrogenase: Shew_3429; glycine cleavage system T protein (aminomethyltransferase): Shew_3064; glycine cleavage system H protein: Shew_3063.

Siroheme biosynthesis, glutamyl-tRNA => siroheme (module M00846, partly present)
Step 1: L-Glutamyl-tRNA(Glu) <=> (S)-4-Amino-5-oxopentanoate. Reaction R04109 (Shew_2913), as in step 2 of module M00121.
Step 2: (S)-4-Amino-5-oxopentanoate <=> 5-Aminolevulinate. Reaction R02272 (Shew_1012), as in step 3 of module M00121.
Step 3: 5-Aminolevulinate <=> Porphobilinogen. Reaction R00036 (Shew_3382), as in step 4 of module M00121.
Step 4: Porphobilinogen <=> Hydroxymethylbilane. Reaction R00084 (Shew_0318), as in step 5 of module M00121.
Step 5: Hydroxymethylbilane <=> Uroporphyrinogen III. Reaction R03165 (Shew_0317), as in step 6 of module M00121.
Step 6: Uroporphyrinogen III <=> Precorrin 2. 2 S-Adenosyl-L-methionine + Uroporphyrinogen III <=> 2 S-Adenosyl-L-homocysteine + Precorrin 2 (R03194, EC 2.1.1.107). Catalysed by uroporphyrin-III C-methyltransferase: Shew_0672; uroporphyrin-III C-methyltransferase: Shew_0316.
Step 7: Precorrin 2 <=> Sirohydrochlorin. Precorrin 2 + NAD+ <=> Sirohydrochlorin + NADH + H+ (R03947, EC 1.3.1.76). Catalysed by precorrin-2 dehydrogenase: Shew_2332.
Step 8: Sirohydrochlorin <=> Siroheme. Reaction R02864. No gene is listed for this step.

Pantothenate biosynthesis, valine/L-aspartate => pantothenate (module M00119, partly present)
Step 1: L-Valine <=> 3-Methyl-2-oxobutanoic acid. Reaction R01214 (Shew_0278, Shew_0291), as in step 5 of module M00019.
Step 2: 3-Methyl-2-oxobutanoic acid <=> 2-Dehydropantoate. 5,10-Methylenetetrahydrofolate + 3-Methyl-2-oxobutanoic acid + H2O <=> Tetrahydrofolate + 2-Dehydropantoate (R01226, EC 2.1.2.11). Catalysed by 3-methyl-2-oxobutanoate hydroxymethyltransferase: Shew_3133.
Step 3: 2-Dehydropantoate <=> (R)-Pantoate. (R)-Pantoate + NADP+ <=> 2-Dehydropantoate + NADPH + H+ (R02472, EC 1.1.1.169). Catalysed by 2-dehydropantoate 2-reductase: Shew_2895.
Step 4: New starting compound: L-Aspartate <=> beta-Alanine. L-Aspartate <=> beta-Alanine + CO2 (R00489, EC 4.1.1.11). Catalysed by aspartate 1-decarboxylase: Shew_2535.
Step 5: (R)-Pantoate + beta-Alanine <=> Pantothenate. ATP + (R)-Pantoate + beta-Alanine <=> AMP + Diphosphate + Pantothenate (R02473, EC 6.3.2.1). Catalysed by pantoate--beta-alanine ligase: Shew_3134.

Ornithine-ammonia cycle (module M00978, partly present)
Step 1: Ammonia <=> L-Glutamine. ATP + L-Glutamate + Ammonia <=> ADP + Orthophosphate + L-Glutamine (R00253, EC 6.3.1.2). Catalysed by glutamine synthetase: Shew_0972, Shew_3554.
Step 2: L-Glutamine <=> Carbamoyl phosphate. 2 ATP + L-Glutamine + HCO3- + H2O <=> 2 ADP + Orthophosphate + L-Glutamate + Carbamoyl phosphate (R00575, EC 6.3.5.5). Catalysed by carbamoyl-phosphate synthase large subunit: Shew_2838; carbamoyl-phosphate synthase small subunit: Shew_2839.
Step 3: Carbamoyl phosphate <=> L-Citrulline. Carbamoyl phosphate + L-Ornithine <=> Orthophosphate + L-Citrulline (R01398, EC 2.1.3.3). Catalysed by ornithine carbamoyltransferase: Shew_0204.
Step 4: L-Citrulline <=> N-(L-Arginino)succinate. ATP + L-Citrulline + L-Aspartate <=> AMP + Diphosphate + N-(L-Arginino)succinate (R01954, EC 6.3.4.5). Catalysed by argininosuccinate synthase: Shew_0205.
Step 5: N-(L-Arginino)succinate <=> L-Arginine. N-(L-Arginino)succinate <=> Fumarate + L-Arginine (R01086, EC 4.3.2.1). Catalysed by argininosuccinate lyase: Shew_0206.
Step 6: L-Arginine <=> CO2 + Ammonia. Reaction R13308. No gene is listed for this step.

Trehalose biosynthesis, D-glucose-1P => trehalose (module M00565, partly present)
Step 1: D-Glucose 1-phosphate <=> ADP-glucose. ATP + D-Glucose 1-phosphate <=> Diphosphate + ADP-glucose (R00948, EC 2.7.7.27). Catalysed by glucose-1-phosphate adenylyltransferase: Shew_1171.
Step 2: ADP-glucose <=> Amylose. ADP-glucose + Amylose <=> ADP + Amylose (R02421, EC 2.4.1.21). Catalysed by starch synthase: Shew_1172.
Step 3: Amylose <=> Starch (R02110, EC 2.4.1.18). Catalysed by 1,4-alpha-glucan branching enzyme: Shew_1168.
Step 4: Starch <=> Maltodextrin. Starch + n H2O <=> (n+1) Maltodextrin (R11261, EC 3.2.1.68). Catalysed by isoamylase: Shew_1169.
Step 5: Maltodextrin <=> 1-alpha-D-[(1->4)-alpha-D-Glucosyl](n-1)-alpha-D-glucopyranoside. Reaction R01824. No gene is listed for this step.
Step 6: 1-alpha-D-[(1->4)-alpha-D-Glucosyl](n-1)-alpha-D-glucopyranoside <=> alpha,alpha-Trehalose. Reaction R11256. No gene is listed for this step.

C10-C20 isoprenoid biosynthesis, bacteria (module M00364, partly present)
Step 1: Dimethylallyl diphosphate + Isopentenyl diphosphate <=> Geranyl diphosphate. Dimethylallyl diphosphate + Isopentenyl diphosphate <=> Diphosphate + Geranyl diphosphate (R01658, EC 2.5.1.1). Catalysed by farnesyl diphosphate synthase: Shew_2770.
Step 2: Geranyl diphosphate + Isopentenyl diphosphate <=> trans,trans-Farnesyl diphosphate. Geranyl diphosphate + Isopentenyl diphosphate <=> Diphosphate + trans,trans-Farnesyl diphosphate (R02003, EC 2.5.1.10). Catalysed by farnesyl diphosphate synthase: Shew_2770.
Step 3: trans,trans-Farnesyl diphosphate + Isopentenyl diphosphate <=> Geranylgeranyl diphosphate. Reaction R02061. No gene is listed for this step.

Further reactions
7,9,12-Octaketide intermediate 3 <=> Octaketide bicyclic intermediate. 7,9,12-Octaketide intermediate 3 <=> Octaketide bicyclic intermediate + H2O (R09305, EC 4.-.-.-). Catalysed by cyclase: Shew_1646.
3-Oxo-OPC8-CoA <=> OPC6-CoA. OPC6-CoA + Acetyl-CoA <=> CoA + 3-Oxo-OPC8-CoA (R07891, EC 2.3.1.16). Catalysed by acetyl-CoA acyltransferase: Shew_0018, Shew_2426.
3-Oxo-OPC6-CoA <=> OPC4-CoA. OPC4-CoA + Acetyl-CoA <=> CoA + 3-Oxo-OPC6-CoA (R07895, EC 2.3.1.16). Catalysed by acetyl-CoA acyltransferase: Shew_0018, Shew_2426.
3-Oxo-OPC4-CoA <=> (+)-7-Isojasmonic acid CoA. (+)-7-Isojasmonic acid CoA + Acetyl-CoA <=> CoA + 3-Oxo-OPC4-CoA (R07899, EC 2.3.1.16). Catalysed by acetyl-CoA acyltransferase: Shew_0018, Shew_2426.
Acetyl-CoA <=> Acetoacetyl-CoA. 2 Acetyl-CoA <=> CoA + Acetoacetyl-CoA (R00238, EC 2.3.1.16, 2.3.1.9). Catalysed by acetyl-CoA C-acetyltransferase: Shew_1667, Shew_2858; acetyl-CoA acyltransferase: Shew_0018, Shew_2426.
trans-Anhydromevalonate 5-phosphate <=> Isopentenyl phosphate. trans-Anhydromevalonate 5-phosphate <=> Isopentenyl phosphate + CO2 (R12895, EC 4.1.1.126). Catalysed by flavin prenyltransferase: Shew_3143.
3,4-Dihydroxy-L-phenylalanine <=> 4,5-seco-Dopa. 3,4-Dihydroxy-L-phenylalanine + Oxygen <=> 4,5-seco-Dopa (R08836, EC 1.13.11.-). Catalysed by 4,5-DOPA dioxygenase extradiol: Shew_2275.
D-Mannose 6-phosphate <=> D-Mannose 1-phosphate (R01818, EC 5.4.2.8). Catalysed by phosphomannomutase: Shew_2544.
Anthraniloyl-CoA <=> 2-Methylquinolin-4-ol. Anthraniloyl-CoA + 2 Malonyl-CoA <=> 2-Methylquinolin-4-ol + 3 CO2 + 3 CoA (R12049, EC 2.3.1.-). Catalysed by acyl carrier protein: Shew_1327, Shew_1604, Shew_3511, Shew_3512.
Indoleglycerol phosphate <=> Indole. Indoleglycerol phosphate <=> Indole + D-Glyceraldehyde 3-phosphate (R02340, EC 4.2.1.20). Catalysed by tryptophan synthase alpha chain: Shew_2256; tryptophan synthase beta chain: Shew_2255.
L-Methionine <=> S-Adenosyl-L-methionine. Orthophosphate + Diphosphate + S-Adenosyl-L-methionine <=> ATP + L-Methionine + H2O (R00177, EC 2.5.1.6). Catalysed by S-adenosylmethionine synthetase: Shew_0751, Shew_3344.
L-Tryptophan <=> 7-Chloro-L-tryptophan. L-Tryptophan + FADH2 + Cl- + Oxygen + H+ <=> 7-Chloro-L-tryptophan + FAD + 2 H2O (R09570, EC 1.14.19.9). Catalysed by tryptophan 7-halogenase: Shew_1113, Shew_2293.
Prephenate <=> L-Arogenate. Oxaloacetate + L-Arogenate <=> L-Aspartate + Prephenate (R01731, EC 2.6.1.57). Catalysed by aromatic-amino-acid transaminase: Shew_1999.
L-Arogenate <=> L-Phenylalanine. L-Arogenate <=> L-Phenylalanine + H2O + CO2 (R00691, EC 4.2.1.51). Catalysed by chorismate mutase / prephenate dehydratase: Shew_1072.
L-Glutamate + L-Cysteine => gamma-L-Glutamyl-L-cysteine. ATP + L-Glutamate + L-Cysteine <=> ADP + Orthophosphate + gamma-L-Glutamyl-L-cysteine (R00894, EC 6.3.2.2). Catalysed by glutamate---cysteine ligase: Shew_1227.
trans,trans-Farnesyl diphosphate <=> di-trans,poly-cis-Undecaprenyl diphosphate. trans,trans-Farnesyl diphosphate + 8 Isopentenyl diphosphate <=> di-trans,poly-cis-Undecaprenyl diphosphate + 8 Diphosphate (R06447, EC 2.5.1.31). Catalysed by undecaprenyl diphosphate synthase: Shew_2631.
trans,trans-Farnesyl diphosphate <=> all-trans-Octaprenyl diphosphate. trans,trans-Farnesyl diphosphate + 5 Isopentenyl diphosphate <=> all-trans-Octaprenyl diphosphate + 5 Diphosphate (R09248, EC 2.5.1.90). Catalysed by octaprenyl-diphosphate synthase: Shew_0868.
Acyl-carrier protein + Malonyl-CoA <=> Malonyl-[acyl-carrier protein]. Malonyl-CoA + Acyl-carrier protein <=> CoA + Malonyl-[acyl-carrier protein] (R01626, EC 2.3.1.39). Catalysed by [acyl-carrier-protein] S-malonyltransferase: Shew_1602.
Acetyl-CoA <=> Malonyl-CoA. ATP + Acetyl-CoA + HCO3- <=> ADP + Orthophosphate + Malonyl-CoA (R00742, EC 6.4.1.2). Catalysed by acetyl-CoA carboxylase, biotin carboxylase subunit: Shew_3365; acetyl-CoA carboxylase biotin carboxyl carrier protein: Shew_3364.
Acetate <=> Acetyl-CoA. ATP + Acetate + CoA <=> AMP + Diphosphate + Acetyl-CoA (R00235, EC 6.2.1.1). Catalysed by acetyl-CoA synthetase: Shew_1533.
Propanoyl-CoA + Acetyl-CoA <=> 2-Methylacetoacetyl-CoA. Propanoyl-CoA + Acetyl-CoA <=> CoA + 2-Methylacetoacetyl-CoA (R00927, EC 2.3.1.16). Catalysed by acetyl-CoA acyltransferase: Shew_0018, Shew_2426.
Acetaldehyde <=> Acetate. Acetaldehyde + NADP+ + H2O <=> Acetate + NADPH + H+ (R00711, EC 1.2.1.-). Catalysed by aldehyde dehydrogenase: Shew_3574.
Malonyl-CoA <=> Dodecanoyl-[acyl-carrier protein]. Malonyl-CoA + Acetyl-CoA <=> Dodecanoyl-[acyl-carrier protein] (R11671). Catalysed by 3-oxoacyl-[acyl-carrier protein] reductase: Shew_1322, Shew_1603, Shew_1673, Shew_3525; [acyl-carrier-protein] S-malonyltransferase: Shew_1602.
L-Aspartate <=> Oxaloacetate. L-Aspartate + 2-Oxoglutarate <=> Oxaloacetate + L-Glutamate (R00355, EC 2.6.1.1). Catalysed by aspartate aminotransferase: Shew_1951.
Oxaloacetate <=> Phosphoenolpyruvate. ATP + Oxaloacetate <=> ADP + Phosphoenolpyruvate + CO2 (R00341, EC 4.1.1.49). Catalysed by phosphoenolpyruvate carboxykinase (ATP): Shew_3623.
Pyruvate <=> Phosphoenolpyruvate. ATP + Pyruvate + H2O <=> AMP + Phosphoenolpyruvate + Orthophosphate (R00199, EC 2.7.9.2). Catalysed by pyruvate, water dikinase: Shew_1549.
Pyruvate <=> Phosphoenolpyruvate. ATP + Pyruvate <=> ADP + Phosphoenolpyruvate (R00200, EC 2.7.1.40). Catalysed by pyruvate kinase: Shew_2050.
Pyruvate <=> Acetyl-CoA. Pyruvate + CoA + NAD+ <=> Acetyl-CoA + CO2 + NADH + H+ (R00209, EC 1.2.1.104). Catalysed by pyruvate dehydrogenase E1 component: Shew_3431; dihydrolipoyl dehydrogenase: Shew_3429; pyruvate dehydrogenase E2 component (dihydrolipoyllysine-residue acetyltransferase): Shew_3430.
4-Coumarate <=> 4-Hydroxystyrene. 4-Coumarate <=> 4-Hydroxystyrene + CO2 (R02952, EC 4.1.1.102). Catalysed by flavin prenyltransferase: Shew_3143.
Sinapyl alcohol <=> Syringyl lignin (R03919, EC 1.11.1.21). Catalysed by catalase-peroxidase: Shew_0709.
L-Tyrosine <=> 3-(4-Hydroxyphenyl)pyruvate. L-Tyrosine + 2-Oxoglutarate <=> 3-(4-Hydroxyphenyl)pyruvate + L-Glutamate (R00734, EC 2.6.1.1, 2.6.1.57, 2.6.1.9). Catalysed by aspartate aminotransferase: Shew_1951; histidinol-phosphate aminotransferase: Shew_2199; aromatic-amino-acid transaminase: Shew_1999.
Coniferyl alcohol <=> Guaiacyl lignin (R02596, EC 1.11.1.21). Catalysed by catalase-peroxidase: Shew_0709.
4-Coumaryl alcohol <=> p-Hydroxyphenyl lignin (R04007, EC 1.11.1.21). Catalysed by catalase-peroxidase: Shew_0709.
Dimethylallyl diphosphate <=> tRNA containing 6-isopentenyladenosine. Dimethylallyl diphosphate + tRNA adenine <=> Diphosphate + tRNA containing 6-isopentenyladenosine (R01122, EC 2.5.1.75). Catalysed by tRNA dimethylallyltransferase: Shew_0565.
Dimethylallyl diphosphate <=> 1-Hydroxy-2-methyl-2-butenyl 4-diphosphate. Dimethylallyl diphosphate + 2 Oxidized ferredoxin + H2O <=> 1-Hydroxy-2-methyl-2-butenyl 4-diphosphate + 2 Reduced ferredoxin + 2 H+ (R08210, EC 1.17.7.4). Catalysed by 4-hydroxy-3-methylbut-2-en-1-yl diphosphate reductase: Shew_1102.
L-Valine <=> 3-Methyl-2-oxobutanoic acid. L-Valine + Pyruvate <=> 3-Methyl-2-oxobutanoic acid + L-Alanine (R01215, EC 2.6.1.66). Catalysed by alanine-synthesizing transaminase: Shew_1914.
L-Valine <=> 3-Methyl-2-oxobutanoic acid. L-Valine + H2O + NAD+ <=> 3-Methyl-2-oxobutanoic acid + Ammonia + NADH + H+ (R01434, EC 1.4.1.9). Catalysed by leucine dehydrogenase: Shew_1555.
L-Isoleucine <=> (S)-3-Methyl-2-oxopentanoic acid. L-Isoleucine + NAD+ + H2O <=> (S)-3-Methyl-2-oxopentanoic acid + Ammonia + NADH + H+ (R02196, EC 1.4.1.9). Catalysed by leucine dehydrogenase: Shew_1555.
2-Oxoglutarate <=> Succinyl-CoA. 2-Oxoglutarate + CoA + NAD+ <=> Succinyl-CoA + CO2 + NADH + H+ (R08549, EC 1.2.1.105). Catalysed by 2-oxoglutarate dehydrogenase E1 component: Shew_1655; dihydrolipoyl dehydrogenase: Shew_3429; 2-oxoglutarate dehydrogenase E2 component (dihydrolipoamide succinyltransferase): Shew_1656.
L-Glutamate <=> 2-Oxoglutarate. 2 L-Glutamate + NADP+ <=> L-Glutamine + 2-Oxoglutarate + NADPH + H+ (R00114, EC 1.4.1.13). Catalysed by glutamate synthase (NADPH) large chain: Shew_1032; glutamate synthase (NADPH) small chain: Shew_1031.
L-Glutamate <=> L-Glutamyl 5-phosphate. ATP + L-Glutamate <=> ADP + L-Glutamyl 5-phosphate (R00239, EC 2.7.2.11). Catalysed by glutamate 5-kinase: Shew_2848, Shew_3014.
L-Glutamate <=> N-Acetyl-L-glutamate. Acetyl-CoA + L-Glutamate <=> CoA + N-Acetyl-L-glutamate (R00259, EC 2.3.1.1). Catalysed by amino-acid N-acetyltransferase: Shew_3478.
N-Acetyl-L-glutamate <=> N-Acetyl-L-glutamate 5-phosphate. ATP + N-Acetyl-L-glutamate <=> ADP + N-Acetyl-L-glutamate 5-phosphate (R02649, EC 2.7.2.8). Catalysed by acetylglutamate kinase: Shew_0203.
Uroporphyrinogen I <=> Coproporphyrinogen I. Uroporphyrinogen I <=> Coproporphyrinogen I + 4 CO2 (R04972, EC 4.1.1.37). Catalysed by uroporphyrinogen decarboxylase: Shew_3422.
Heme <=> Heme O. Heme + H2O + trans,trans-Farnesyl diphosphate <=> Heme O + Diphosphate (R07411, EC 2.5.1.141). Catalysed by heme o synthase: Shew_0117, Shew_0370.
Heme O <=> Heme A. Heme O + H2O + 2 Acceptor <=> Heme A + 2 Reduced acceptor (R07412, EC 1.17.99.9). Catalysed by heme a synthase: Shew_0118.
3-Phospho-D-glycerate <=> 3-Phospho-D-glyceroyl phosphate. ATP + 3-Phospho-D-glycerate <=> ADP + 3-Phospho-D-glyceroyl phosphate (R01512, EC 2.7.2.3). Catalysed by phosphoglycerate kinase: Shew_0754.
3-Phospho-D-glycerate <=> 3-Phosphonooxypyruvate. 3-Phospho-D-glycerate + NAD+ <=> 3-Phosphonooxypyruvate + NADH + H+ (R01513, EC 1.1.1.95). Catalysed by D-3-phosphoglycerate dehydrogenase / 2-oxoglutarate reductase: Shew_3196.
L-Serine <=> Pyruvate. L-Serine <=> Pyruvate + Ammonia (R00220, EC 4.3.1.17, 4.3.1.19). Catalysed by L-serine dehydratase: Shew_0740, Shew_1625; threonine dehydratase: Shew_0293.
L-Serine <=> O-Phospho-L-serine. O-Phospho-L-serine + H2O <=> L-Serine + Orthophosphate (R00582, EC 3.1.3.3). Catalysed by phosphoserine phosphatase: Shew_2810.
O-Phospho-L-serine <=> 3-Phosphonooxypyruvate. O-Phospho-L-serine + 2-Oxoglutarate <=> 3-Phosphonooxypyruvate + L-Glutamate (R04173, EC 2.6.1.52). Catalysed by phosphoserine aminotransferase: Shew_1950.
L-Cystathionine <=> L-Homocysteine. L-Cystathionine + H2O <=> L-Homocysteine + Ammonia + Pyruvate (R01286, EC 4.4.1.13). Catalysed by cysteine-S-conjugate beta-lyase: Shew_1789.
L-Homocysteine <=> L-Methionine. 5-Methyltetrahydrofolate + L-Homocysteine <=> Tetrahydrofolate + L-Methionine (R00946, EC 2.1.1.13). Catalysed by 5-methyltetrahydrofolate--homocysteine methyltransferase: Shew_0710.
2-(2'-Methylthio)ethylmalic acid <=> 3-(2'-Methylthio)ethylmalic acid (R08620, EC 4.2.1.170). Catalysed by 3-isopropylmalate/(R)-2-methylmalate dehydratase large subunit: Shew_3470.
2-Oxo-5-methylthiopentanoic acid <=> Homomethionine. 2-Oxo-5-methylthiopentanoic acid + L-Amino acid <=> Homomethionine + 2-Oxo acid (R08622, EC 2.6.1.-). Catalysed by branched-chain amino acid aminotransferase: Shew_0278, Shew_0291.
L-Homocysteine <=> L-Methionine. 5-Methyltetrahydropteroyltri-L-glutamate + L-Homocysteine <=> Tetrahydropteroyltri-L-glutamate + L-Methionine (R04405, EC 2.1.1.14). Catalysed by 5-methyltetrahydropteroyltriglutamate--homocysteine methyltransferase: Shew_2986.
D-Glycerate <=> 2-Phospho-D-glycerate. D-Glycerate + ATP <=> 2-Phospho-D-glycerate + ADP (R08572, EC 2.7.1.165). Catalysed by glycerate 2-kinase: Shew_2534.
2-Phospho-D-glycerate <=> Phosphoenolpyruvate. 2-Phospho-D-glycerate <=> Phosphoenolpyruvate + H2O (R00658, EC 4.2.1.11). Catalysed by enolase 1/2/3: Shew_1205.
2-Phospho-D-glycerate <=> 3-Phospho-D-glycerate (R01518, EC 5.4.2.12). Catalysed by 2,3-bisphosphoglycerate-independent phosphoglycerate mutase: Shew_3806.
Ammonia <=> L-Glutamine. L-Glutamine + H2O <=> L-Glutamate + Ammonia (R00256, EC 3.5.1.2, 6.3.5.5). Catalysed by glutaminase: Shew_1126; carbamoyl-phosphate synthase large subunit: Shew_2838; carbamoyl-phosphate synthase small subunit: Shew_2839.
L-Proline <=> (S)-1-Pyrroline-5-carboxylate. L-Proline + NAD+ <=> (S)-1-Pyrroline-5-carboxylate + NADH + H+ (R01248, EC 1.5.1.2). Catalysed by pyrroline-5-carboxylate reductase: Shew_1136, Shew_3016.
L-Proline <=> (S)-1-Pyrroline-5-carboxylate. L-Proline + NADP+ <=> (S)-1-Pyrroline-5-carboxylate + NADPH + H+ (R01251, EC 1.5.1.2). Catalysed by pyrroline-5-carboxylate reductase: Shew_1136, Shew_3016.
L-Proline <=> (S)-1-Pyrroline-5-carboxylate. L-Proline + Quinone <=> (S)-1-Pyrroline-5-carboxylate + Hydroquinone (R01253, EC 1.5.5.2). Catalysed by RHH-type transcriptional regulator, proline utilization regulon repressor / proline dehydrogenase / delta 1-pyrroline-5-carboxylate dehydrogenase: Shew_0615.
ATP + Glycerol <=> ADP + sn-Glycerol 3-phosphate (R00847, EC 2.7.1.30). Catalysed by glycerol kinase: Shew_3466.
Links Triacylglycerol and 1,2-Diacyl-sn-glycerol. Triacylglycerol + H2O <=> 1,2-Diacyl-sn-glycerol + Fatty acid (R02250, EC 3.1.1.3). Catalysed by triacylglycerol lipase: Shew_3323.
